Cell wall biosynthesis in Anaerococcus hydrogenalis DSM 7454
Subsystem of AGORA 1.03 Anaerococcus hydrogenalis DSM 7454, a genome-scale metabolic model of Anaerococcus hydrogenalis DSM 7454. It holds 17 reactions and 14 genes.

reaction | equation | compartment | EC | gene rule | PMID
glucosamine-1-phosphate N-acetyltransferase | Acetyl-CoA + D-Glucosamine 1-phosphate => N-Acetyl-D-glucosamine 1-phosphate + CoA + H+ | cytosol | 2.3.1.157, 2.3.1.4 | - | -
Hexadecanoyl(palmitoyl)-glycerol-3-phosphate O-acyltransferase | Glycerol 3-phosphate + fa6coa,Iso-C16:0 CoA Isohexadecanoyl-CoA <=> 1-hexadecanoyl-sn-glycerol 3-phosphate + CoA | cytosol | - | 561177.4.peg.182 and 561177.4.peg.708 | -
phosphoglucosamine mutase | D-Glucosamine 1-phosphate <=> D-Glucosamine 6-phosphate | cytosol | 5.4.2.10 | 561177.4.peg.780 | -
Stearoyl-glycerol-3-phosphate O-acyltransferase | Glycerol 3-phosphate + Stearoyl-CoA (n-C18:0CoA) => 1-octadecanoyl-sn-glycerol 3-phosphate + CoA | cytosol | - | 561177.4.peg.182 and 561177.4.peg.708 | -
Tetradecanoyl-CoA(myristoyl)-glycerol-3-phosphate O-acyltransferase | Glycerol 3-phosphate + Tetradecanoyl-CoA (n-C14:0CoA) <=> 1-tetradecanoyl-sn-glycerol 3-phosphate + CoA | cytosol | - | 561177.4.peg.182 and 561177.4.peg.708 | -
UDP-N-acetylenolpyruvoylglucosamine reductase | H+ + NADPH + UDP-N-acetyl-3-O-(1-carboxyvinyl)-D-glucosamine => NADP+ + UDP-N-acetylmuramate | cytosol | 1.3.1.98 | 561177.4.peg.163 | -
UDP-N-acetylmuramoyl-L-alanine synthetase | L-alanine + ATP + UDP-N-acetylmuramate => ADP + H+ + phosphate + UDP-N-acetylmuramoyl-L-alanine | cytosol | 6.3.2.8 | 561177.4.peg.637 | -
UDP-N-acetylmuramoyl-L-alanyl-D-glutamate synthetase | ATP + D-Glutamate + UDP-N-acetylmuramoyl-L-alanine => ADP + H+ + phosphate + UDP-N-acetylmuramoyl-L-alanyl-D-glutamate | cytosol | 6.3.2.9 | 561177.4.peg.1538 and 561177.4.peg.1539 | -
UDP-N-acetylmuramoyl-L-alanyl-D-glutamyl-meso-2,6-diaminopimelate synthetase | meso-2,6-Diaminoheptanedioate + ATP + UDP-N-acetylmuramoyl-L-alanyl-D-glutamate => ADP + H+ + phosphate + UDP-N-acetylmuramoyl-L-alanyl-D-gamma-glutamyl-meso-2,6-diaminopimelate | cytosol | 6.3.2.13 | 561177.4.peg.539 | -
UDP-N-acetylmuramoyl-L-alanyl-D-glutamyl-meso-2,6-diaminopimeloyl-D-alanyl-D-alanine synthetase | D-Alanyl-D-alanine + ATP + UDP-N-acetylmuramoyl-L-alanyl-D-gamma-glutamyl-meso-2,6-diaminopimelate => ADP + H+ + phosphate + UDP-N-acetylmuramoyl-L-alanyl-D-glutamyl-meso-2,6-diaminopimeloyl-D-alanyl-D-alanine | cytosol | 6.3.2.10 | 561177.4.peg.1465 | -
phospho-N-acetylmuramoyl-pentapeptide-transferase (meso-2,6-diaminopimelate) | Undecaprenyl phosphate + UDP-N-acetylmuramoyl-L-alanyl-D-glutamyl-meso-2,6-diaminopimeloyl-D-alanyl-D-alanine => Undecaprenyl-diphospho-N-acetylmuramoyl-L-alanyl-D-glutamyl-meso-2,6-diaminopimeloyl-D-alanyl-D-alanine + UMP | cytosol | 2.7.8.13 | 561177.4.peg.1537 | -
UDP-N-acetylglucosamine-N-acetylmuramyl-(pentapeptide)pyrophosphoryl-undecaprenol N-acetylglucosamine transferase | UDP-N-acetyl-alpha-D-glucosamine(2-) + Undecaprenyl-diphospho-N-acetylmuramoyl-L-alanyl-D-glutamyl-meso-2,6-diaminopimeloyl-D-alanyl-D-alanine => H+ + Undecaprenyl-diphospho-N-acetylmuramoyl-(N-acetylglucosamine)-L-ala-D-glu-meso-2,6-diaminopimeloyl-D-ala-D-ala + UDP | cytosol | 2.4.1.227 | 561177.4.peg.1540 and 561177.4.peg.1541 | -
Peptidoglycan subunit synthesis | Peptidoglycan polymer (n-1 subunits) + H+ + Undecaprenyl-diphospho-N-acetylmuramoyl-(N-acetylglucosamine)-L-ala-D-glu-meso-2,6-diaminopimeloyl-D-ala-D-ala => Peptidoglycan polymer (n subunits) + CO2 + Undecaprenyl diphosphate | cytosol | - | 561177.4.peg.1527 | -
undecaprenyl-diphosphatase | H2O + Undecaprenyl diphosphate => H+ + phosphate + Undecaprenyl phosphate | cytosol | - | 561177.4.peg.420 | -
phospho-N-acetylmuramoyl-pentapeptide-transferase (gamma-glutamate) | UDP-N-acetylmuramoyl-L-alanyl-gamma-D-glutamyl-L-lysyl-D-alanyl-D-alanine + Undecaprenyl phosphate => Undecaprenyl-diphospho-N-acetylmuramoyl-L-alanyl-gamma-D-glutamyl-L-lysyl-D-alanyl-D-alanine + UMP | cytosol | 2.7.8.13 | 561177.4.peg.1537 | -
UDP-N-acetylglucosamine-N-acetylmuramyl-(pentapeptide)pyrophosphoryl-undecaprenol N-acetylglucosamine transferase | Undecaprenyl-diphospho-N-acetylmuramoyl-L-alanyl-gamma-D-glutamyl-L-lysyl-D-alanyl-D-alanine + UDP-N-acetyl-alpha-D-glucosamine(2-) => H+ + Undecaprenyl-diphospho-N-acetylmuramoyl-(N-acetylglucosamine)-L-alanyl-gamma-D-glutamyl-L-lysyl-D-alanyl-D-alanine + UDP | cytosol | 2.4.1.227 | 561177.4.peg.1540 and 561177.4.peg.1541 | -
Undecaprenyl diphosphate synthase | Farnesyl diphosphate + 8 Isopentenyl diphosphate => 8 Diphosphate + Undecaprenyl diphosphate | cytosol | 2.5.1, 2.5.1.31, 2.5.1. | - | -

Genes: 561177.4.peg.182, 561177.4.peg.708, 561177.4.peg.1537, 561177.4.peg.1527, 561177.4.peg.780, 561177.4.peg.539, 561177.4.peg.1540, 561177.4.peg.1541, 561177.4.peg.1538, 561177.4.peg.1539, 561177.4.peg.637, 561177.4.peg.163, 561177.4.peg.420, 561177.4.peg.1465